output_orthofinder_from_LF82 (PaulineGHG/aucomana): C4 photosynthetic carbon assimilation cycle, NAD-ME type
Organism: an organism or community that the file does not name
5 reactions and 4 genes.

1. Aspartate aminotransferase
   L-aspartate + 2-oxoglutarate ⇌ oxaloacetate + L-glutamate  (cytosol)
   Genes: ECIAI1_0969

2. Aspartate aminotransferase
   2-oxoglutarate + L-aspartate ⇌ oxaloacetate + L-glutamate  (cytosol)
   Genes: ECIAI1_0969

3. Malate dehydrogenase
   (S)-malate + NAD+ ⇌ oxaloacetate + NADH + H+  (cytosol)
   Genes: ECIAI1_3378

4. Phosphoenolpyruvate carboxylase
   phosphoenolpyruvate + hydrogencarbonate → phosphate + oxaloacetate  (cytosol)
   Genes: ECIAI1_4164

5. Carbonic anhydrase 2
   hydrogencarbonate + H+ ⇌ CO2 + H2O  (cytosol)
   Genes: ECIAI1_0124